Soybean_GSMM (LucianaMartins26/DielModels): capsidiol biosynthesis
Organism: an organism or community that the file does not name
4 reactions and 1 gene.
The model file names no subsystems; reactions are grouped by the subsystem or pathway that their identifiers have in BiGG, VMH, KEGG or MetaCyc, so a group may be only a fragment of its pathway.

- (+)-5-epi-aristolochene + NADPH + oxygen + H+ -> 3-deoxy-capsidiol + NADP+ + H2O in the cytosol. 5-epiaristolochene 1-hydroxylase, encoded by GN7V-43731.
- 3-deoxy-capsidiol + NADPH + oxygen + H+ -> capsidiol + NADP+ + H2O in the cytosol. 3-deoxycapsidiol 3-hydroxylase, encoded by GN7V-43731.
- (+)-5-epi-aristolochene + NADPH + oxygen + H+ -> 1-deoxy-capsidiol + NADP+ + H2O in the cytosol. 5-epi-aristolochene 3-hydroxylase, encoded by GN7V-43731.
- 1-deoxy-capsidiol + NADPH + oxygen + H+ -> capsidiol + NADP+ + H2O in the cytosol. 1-deoxycapsidiol 1-hydroxylase, encoded by GN7V-43731.